Histidine metabolism in Acinetobacter baumannii strain 470.1345
Subsystem of iCN718 strain model 470.1345, a genome-scale metabolic model of Acinetobacter baumannii strain 470.1345. It holds 18 reactions and 28 genes.

1. ATP phosphoribosyltransferase (ATPPRT), EC 2.4.2.17
   ATP C10H12N5O13P3 + 5-Phospho-alpha-D-ribose 1-diphosphate -> Diphosphate + 1-(5-Phosphoribosyl)-ATP  (cytosol)
   Genes: ABAYE2593 or ABAYE3132

2. Phosphoribosyl-ATP pyrophosphatase (PRATPP), EC 3.6.1.31
   H2O + 1-(5-Phosphoribosyl)-ATP -> H+ + Diphosphate + 1-(5-Phosphoribosyl)-AMP  (cytosol)
   Genes: ABAYE3428

3. Phosphoribosyl-AMP cyclohydrolase (PRAMPC), EC 3.5.4.19
   H2O + 1-(5-Phosphoribosyl)-AMP -> 1-(5-Phosphoribosyl)-5-[(5-phosphoribosylamino)methylideneamino]imidazole-4-carboxamide  (cytosol)
   Genes: ABAYE3428

4. 1-(5-phosphoribosyl)-5-[(5-phosphoribosylamino)methylideneamino)imidazole-4-carboxamide isomerase (PRMICI), EC 5.3.1.16
   1-(5-Phosphoribosyl)-5-[(5-phosphoribosylamino)methylideneamino]imidazole-4-carboxamide -> 5-[(5-phospho-1-deoxyribulos-1-ylamino)methylideneamino]-1-(5-phosphoribosyl)imidazole-4-carboxamide  (cytosol)
   Genes: ABAYE0250

5. Imidazole-glycerol-3-phosphate synthase (IG3PS), EC 2.4.2.-, 4.1.3.-, 4.3.2.
   L-Glutamine + 5-[(5-phospho-1-deoxyribulos-1-ylamino)methylideneamino]-1-(5-phosphoribosyl)imidazole-4-carboxamide -> 5-Amino-1-(5-Phospho-D-ribosyl)imidazole-4-carboxamide + D-erythro-1-(Imidazol-4-yl)glycerol 3-phosphate + L-Glutamate + H+  (cytosol)
   Genes: ABAYE0243 or ABAYE0253

6. Imidazoleglycerol-phosphate dehydratase (IGPDH), EC 4.2.1.19
   D-erythro-1-(Imidazol-4-yl)glycerol 3-phosphate -> H2O + 3-(Imidazol-4-yl)-2-oxopropyl phosphate  (cytosol)
   Genes: ABAYE0254

7. Histidinol-phosphate transaminase (HSTPT), EC 2.6.1.9
   L-Glutamate + 3-(Imidazol-4-yl)-2-oxopropyl phosphate -> 2-Oxoglutarate + L-Histidinol phosphate  (cytosol)
   Genes: ABAYE3130

8. Histidinol-phosphatase (HISTP), EC 3.1.3.15
   H2O + L-Histidinol phosphate -> L-Histidinol + Phosphate  (cytosol)

9. Histidinol dehydrogenase (HISTD), EC 1.1.1.23
   H2O + L-Histidinol + 2 Nicotinamide adenine dinucleotide -> 3 H+ + L-Histidine + 2 Nicotinamide adenine dinucleotide - reduced  (cytosol)
   Genes: ABAYE3131

10. HnRNP arginine N methyltransferase (ARMT), EC 2.1.1.-
   S-Adenosyl-L-methionine + L-Histidine -> N pai Methyl L histidine C7H11N3O2 + S-Adenosyl-L-homocysteine + H+  (cytosol)
   Genes: ABAYE0624 or ABAYE2481 or ABAYE2566 or ABAYE2771 or ABAYE2871

11. Histidyl-tRNA synthetase (HISTRS), EC 6.1.1.21
   ATP C10H12N5O13P3 + L-Histidine + TRNA(His) -> AMP C10H12N5O7P + L-Histidyl-tRNA(His) + Diphosphate  (cytosol)
   Genes: ABAYE3262

12. Histidase r (HISDr), EC 4.3.1.3
   L-Histidine -> Ammonium + Urocanate  (cytosol)
   Genes: ABAYE0076

13. Urocanase (URCN), EC 4.2.1.49
   H2O + Urocanate -> 4-Imidazolone-5-propanoate  (cytosol)
   Genes: ABAYE0075

14. Imidazolonepropionase (IZPN), EC 3.5.2, 3.5.2.7
   4-Imidazolone-5-propanoate + H2O -> N-Formimidoyl-L-glutamate + H+  (cytosol)
   Genes: ABAYE0078

15. Formimidoylglutamase (FGLU), EC 3.5.3.8
   N-Formimidoyl-L-glutamate + H2O + H+ -> Formamide + L-Glutamate  (cytosol)
   Genes: ABAYE0079

16. Histidine decarboxylase (HDC), EC 4.1.1.22, 4.1.1.28
   2 H+ + L-Histidine <-> CO2 + Histamine extracellular  (cytosol)
   Genes: ABAYE1098

17. Imidazole acetaldeyde dehydrogenase (IMACTD), EC 1.2.1.3
   H2O + Imidazole-4-acetaldehyde + Nicotinamide adenine dinucleotide -> 2 H+ + Imidazole-4-acetate + Nicotinamide adenine dinucleotide - reduced  (cytosol)
   Genes: ABAYE1028 or ABAYE1460 or ABAYE2333 or ABAYE2837

18. FBFMO
   2 Hydantoin-propionate <-> 2 Imidazole-4-acetate + O2  (cytosol)
   Genes: ABAYE0129 or ABAYE0435 or ABAYE2606 or ABAYE2614

Genes: ABAYE2593, ABAYE3132, ABAYE3428, ABAYE0250, ABAYE0243, ABAYE0253, ABAYE0254, ABAYE3130, ABAYE3131, ABAYE0624, ABAYE2481, ABAYE2566, ABAYE2771, ABAYE2871, ABAYE3262, ABAYE0076, ABAYE0075, ABAYE0078, ABAYE0079, ABAYE1028, ABAYE1460, ABAYE2333, ABAYE2837, ABAYE1098, ABAYE0129, ABAYE0435, ABAYE2606, ABAYE2614